A KEGG organism pathway
Organism: Mycobacterium sp. KMS (Prokaryotes > Bacteria > Actinomycetota > Mycobacterium)
The steps and any description are KEGG's general ones. This genome's genes are matched to them by orthology.

## Genes
Mkms_0981: glycoside hydrolase, family 38 [K01191; EC 3.2.1.24]

This pathway is Other glycan degradation - Mycobacterium sp. KMS.
KEGG pathway mkm00511
Class: Metabolism > Glycan biosynthesis and metabolism
